Bacteroides sp. 3_1_19 (cgj-tang/MAMBO_MCMC_run): Fructose and mannose metabolism
Organism: Bacteroides sp.
4 reactions and 6 genes.
The model file names no subsystems; reactions are grouped by the subsystem or pathway that their identifiers have in BiGG, VMH, KEGG or MetaCyc, so a group may be only a fragment of its pathway.

- D-Fructose 1-phosphate <-> Dihydroxyacetone phosphate + D-Glyceraldehyde in the cytosol. D-Fructose 1-phosphate D-glyceraldehyde-3-phosphate-lyase (EC 4.1.2.13), encoded by 0000000.0.peg.2360 [g296].
- GDP-4-dehydro-6-deoxy-alpha-D-mannose(2-) + H+ + NADPH -> GDP-L-fucose(2-) + NADP+ in the cytosol. GDP-L-fucose synthase (EC 1.1.1.271), encoded by 0000000.0.peg.1123 [g343] or 0000000.0.peg.1459 [g344].
- H2O + mannotriose (beta-1,4) <-> D-Galactose + Melibiose in the cytosol. Alpha-galactosidase (EC 3.2.1.22), encoded by 0000000.0.peg.3718 [g332] or 0000000.0.peg.3926 [g333].
- NAD+ + D-glucitol -> D-Fructose + H+ + NADH in the cytosol. D-sorbitol dehydrogenase (D-fructose producing) (EC 1.1.1.14), encoded by 0000000.0.peg.2540 [g649].